One subsystem of 28117.0 (lanl/friendlyNets), a genome-scale metabolic model of Alistipes putredinis: 3 reactions and 3 genes.
The model file names no subsystems; reactions are grouped by the subsystem or pathway that their identifiers have in BiGG, VMH, KEGG or MetaCyc, so a group may be only a fragment of its pathway.

- H2O + Maltose → 2 D-Glucose in the cytosol. maltose glucohydrolase (EC 3.2.1.20), encoded by UKI39175.1 or UKI39176.1.
- D-Glucose + Maltose → Amylotriose + H2O in the cytosol. Maltodextrin glucosidase (maltotriose) (EC 2.4.1.8, 3.2.1.20), no gene assigned.
- beta-D-Glucose 1-phosphate ⇌ beta-D-Glucose 6-phosphate in the cytosol. beta-D-Glucose 1-phosphate 1,6-phosphomutase (EC 5.4.2.6), encoded by UKI39199.1.

Subsystem: Starch and sucrose metabolism